Pinene, camphor and geraniol degradation - Burkholderia cenocepacia DWS 37E-2
KEGG pathway bcew00907
Organism: Burkholderia cenocepacia DWS 37E-2 (Prokaryotes > Bacteria > Betaproteobacteria > Burkholderia)
The steps and any description are KEGG's general ones. This genome's genes are matched to them by orthology.
Only part of this genome's gene assignments is listed here.
Class: Metabolism > Metabolism of terpenoids and polyketides

## Reactions
3-Hydroxy-3-(4-methylpent-3-en-1-yl)glutaryl-CoA => 7-Methyl-3-oxo-6-octenoyl-CoA. 3-Hydroxy-3-(4-methylpent-3-en-1-yl)glutaryl-CoA <=> 7-Methyl-3-oxo-6-octenoyl-CoA + Acetate (R08090, EC 4.1.3.4). Catalysed by hydroxymethylglutaryl-CoA lyase: DM40_2313, DM40_4063, DM40_559.
7-Methyl-3-oxo-6-octenoyl-CoA => 5-Methylhex-4-enoyl-CoA. 7-Methyl-3-oxo-6-octenoyl-CoA + CoA <=> 5-Methylhex-4-enoyl-CoA + Acetyl-CoA (R08091, EC 2.3.1.16). Catalysed by acetyl-CoA acyltransferase: DM40_2504, DM40_336.
(2E)-5-Methylhexa-2,4-dienoyl-CoA => 3-Hydroxy-5-methylhex-4-enoyl-CoA. (2E)-5-Methylhexa-2,4-dienoyl-CoA + H2O <=> 3-Hydroxy-5-methylhex-4-enoyl-CoA (R08093, EC 4.2.1.17). Catalysed by enoyl-CoA hydratase: DM40_1247.
5-Methyl-3-oxo-4-hexenoyl-CoA => 3-Methylcrotonyl-CoA. 5-Methyl-3-oxo-4-hexenoyl-CoA + CoA <=> 3-Methylcrotonyl-CoA + Acetyl-CoA (R08095, EC 2.3.1.16). Catalysed by acetyl-CoA acyltransferase: DM40_2504, DM40_336.
cis-2-Methyl-5-isopropylhexa-2,5-dienoyl-CoA => 3-Hydroxy-2,6-dimethyl-5-methylene-heptanoyl-CoA. cis-2-Methyl-5-isopropylhexa-2,5-dienoyl-CoA + H2O <=> 3-Hydroxy-2,6-dimethyl-5-methylene-heptanoyl-CoA (R06411, EC 4.2.1.17). Catalysed by enoyl-CoA hydratase: DM40_1247.
trans-2-Methyl-5-isopropylhexa-2,5-dienoyl-CoA => 3-Hydroxy-2,6-dimethyl-5-methylene-heptanoyl-CoA. trans-2-Methyl-5-isopropylhexa-2,5-dienoyl-CoA + H2O <=> 3-Hydroxy-2,6-dimethyl-5-methylene-heptanoyl-CoA (R06412, EC 4.2.1.17). Catalysed by enoyl-CoA hydratase: DM40_1247.
